Nucleotides and nucleic acids in an organism or community that the file does not name
Subsystem of SRR9275122.asm1 (Gibbons-Lab/2021_microbiome_course_data), a genome-scale metabolic model of an organism or community that the file does not name. It holds 7 reactions and 3 genes.
The model file names no subsystems; reactions are grouped by the subsystem or pathway that their identifiers have in BiGG, VMH, KEGG or MetaCyc, so a group may be only a fragment of its pathway.

reaction | equation | compartment | EC | gene rule | PMID
3  nucleotidase  3  AMP | 3 AMP + H2O <-> Adenosine + Phosphate | cytosol | 3.1.3.6 | k141_74_2 | -
3  nucleotidase  3  UMP | 3 UMP + H2O <-> Phosphate + Uridine | cytosol | 3.1.3.6 | k141_74_2 | -
3  nucleotidase  3  cMP | 3 CMP + H2O <-> Cytidine + Phosphate | cytosol | 3.1.3.6 | k141_74_2 | -
3  nucleotidase  guanosine 3  phosphate | Guanosine 3 phosphate + H2O <-> Guanosine + Phosphate | cytosol | 3.1.3.6 | k141_74_2 | -
Deoxycytidine kinase | ATP + Deoxycytidine -> ADP + DCMP + H+ | cytosol | 2.7.1.145, 2.7.1.213, 2.7.1.74 | k141_236_6 | -
Phosphoribosylformylglycinamidine synthase | ATP + N2-Formyl-N1-(5-phospho-D-ribosyl)glycinamide + L-Glutamine + H2O -> ADP + 2-(Formamido)-N1-(5-phospho-D-ribosyl)acetamidine + L-Glutamate + 2 H+ + Phosphate | cytosol | 6.3.5.3 | k141_459_10 | -
Uricase | 2 H2O + O2 + Urate -> Allantoin + CO2 + Hydrogen peroxide | cytosol | 1.7.3.3 | - | -

Genes: k141_74_2, k141_236_6, k141_459_10